One subsystem of C_beijerinckii_13821 (DriesClose/Validation-PaRMMoSaHN), a genome-scale metabolic model of an organism or community that the file does not name: 4 reactions and 9 genes.

1. dTTP:alpha-D-glucose-1-phosphate thymidylyltransferase, EC 2.7.7.24
   Glucose-1-phosphate + TTP <-> PPi + dTDPglucose  (cytosol)
   Genes: EGBHEG_04220 or EGBHEG_07315

2. dTDPglucose 4,6-hydro-lyase, EC 4.2.1.46
   dTDPglucose -> H2O + dTDP-4-oxo-6-deoxy-D-glucose  (cytosol)
   Genes: EGBHEG_04205 or EGBHEG_07325

3. dTDP-4-dehydro-6-deoxy-alpha-D-glucopyranose:dTDP-3-dehydro-6-deoxy-alpha-D-glucopyranose isomerase, EC 5.3.2.4
   dTDP-4-oxo-6-deoxy-D-glucose <-> dTDP-3-oxo-6-deoxy-alpha-D-glucose  (cytosol)
   Genes: EGBHEG_04230

4. dTDP-3-amino-3,6-dideoxy-alpha-D-glucopyranose:2-oxoglutarate aminotransferase, EC 2.6.1.89
   L-Glutamate + dTDP-3-oxo-6-deoxy-D-glucose <-> 2-Oxoglutarate + dTDP-3-amino-3,6-dideoxy-D-glucose  (cytosol)
   Genes: EGBHEG_02275 or EGBHEG_04225 or EGBHEG_06695 or EGBHEG_10750

Genes: EGBHEG_04220, EGBHEG_07315, EGBHEG_04205, EGBHEG_07325, EGBHEG_04230, EGBHEG_02275, EGBHEG_04225, EGBHEG_06695, EGBHEG_10750

Subsystem: dTDP-3-acetamido-3,6-dideoxy-alpha-D-glucose biosynthesis